iECSF_1327 (pascalaldo/bigg_models_data): Tyrosine, Tryptophan, and Phenylalanine Metabolism
Organism: an organism or community that the file does not name
23 reactions and 24 genes.
The model file names no subsystems; reactions are grouped by the subsystem or pathway that their identifiers have in BiGG, VMH, KEGG or MetaCyc, so a group may be only a fragment of its pathway.

reaction | equation | compartment | EC | gene rule | PMID
DDPA: 3-deoxy-D-arabino-heptulosonate 7-phosphate synthetase | D-Erythrose 4-phosphate + H2O + Phosphoenolpyruvate => 2-Dehydro-3-deoxy-D-arabino-heptonate 7-phosphate + Phosphate | cytosol | 2.5.1.54 | ECSF_2437 or ECSF_0680 or ECSF_1565 | -
DHQS: 3-dehydroquinate synthase | 2-Dehydro-3-deoxy-D-arabino-heptonate 7-phosphate => 3-Dehydroquinate + Phosphate | cytosol | 4.2.3.4 | ECSF_3210 | -
DHQTi: 3-dehydroquinate dehydratase, irreversible | 3-Dehydroquinate => 3-Dehydroshikimate + H2O | cytosol | 4.2.1.10 | ECSF_1553 | -
SHK3Dr: shikimate dehydrogenase | 3-Dehydroshikimate + H+ + NADPH <=> NADP+ + Shikimate | cytosol | 1.1.1.25, 1.1.1.282 | ECSF_1552 or ECSF_3106 | -
SHKK: shikimate kinase | ATP + Shikimate => ADP + H+ + Shikimate 5-phosphate | cytosol | 2.7.1.71 | ECSF_3211 or ECSF_0349 | -
PSCVT: 3-phosphoshikimate 1-carboxyvinyltransferase | Phosphoenolpyruvate + Shikimate 5-phosphate <=> 5-O-(1-Carboxyvinyl)-3-phosphoshikimate + Phosphate | cytosol | 2.5.1.19 | ECSF_0829 | -
CHORS: chorismate synthase | 5-O-(1-Carboxyvinyl)-3-phosphoshikimate => chorismate + Phosphate | cytosol | 4.2.3.5 | ECSF_2206 | -
ANS: anthranilate synthase | chorismate + L-Glutamine => Anthranilate + L-Glutamate + H+ + Pyruvate | cytosol | 4.1.3.27 | ECSF_1241 and ECSF_1242 | -
ACANTHAT: acetyl-CoA:anthranilate acetyltransferase | Acetyl-CoA + Anthranilate => N-Acetylanthranilate + CoA | cytosol | - | ECSF_1379 | -
ANPRT: anthranilate phosphoribosyltransferase | Anthranilate + 5-Phospho-alpha-D-ribose 1-diphosphate => Diphosphate + N-(5-Phospho-D-ribosyl)anthranilate | cytosol | 2.4.2.18 | ECSF_1241 | -
PRAIi: phosphoribosylanthranilate isomerase (irreversible) | N-(5-Phospho-D-ribosyl)anthranilate => 1-(2-Carboxyphenylamino)-1-deoxy-D-ribulose 5-phosphate | cytosol | 5.3.1.24 | ECSF_1240 | -
IGPS: indole-3-glycerol-phosphate synthase | 1-(2-Carboxyphenylamino)-1-deoxy-D-ribulose 5-phosphate + H+ => C'-(3-Indolyl)-glycerol 3-phosphate + CO2 + H2O | cytosol | 4.1.1.48 | ECSF_1240 | -
TRPS1: tryptophan synthase (indoleglycerol phosphate) | C'-(3-Indolyl)-glycerol 3-phosphate + L-Serine => Glyceraldehyde 3-phosphate + H2O + L-Tryptophan | cytosol | 4.2.1.20 | ECSF_1238 and ECSF_1239 | -
TRPAS2: Tryptophanase (L-tryptophan) | H2O + L-Tryptophan <=> Indole + Ammonium + Pyruvate | cytosol | 4.1.99.1 | ECSF_3553 | -
TRPS2: tryptophan synthase (indole) | Indole + L-Serine => H2O + L-Tryptophan | cytosol | 4.2.1.122, 4.2.1.20 | ECSF_1238 and ECSF_1239 | -
TRPS3: tryptophan synthase (indoleglycerol phosphate) | C'-(3-Indolyl)-glycerol 3-phosphate => Glyceraldehyde 3-phosphate + Indole | cytosol | 4.1.2.8, 4.2.1.20 | ECSF_1238 and ECSF_1239 | -
PHETA1: phenylalanine transaminase | 2-Oxoglutarate + L-Phenylalanine <=> L-Glutamate + Phenylpyruvate | cytosol | 2.6.1.1, 2.6.1.5, 2.6.1.57 | ECSF_3915 or ECSF_0849 or ECSF_3611 | -
TYRTA: tyrosine transaminase | 2-Oxoglutarate + L-Tyrosine <=> 3-(4-Hydroxyphenyl)pyruvate + L-Glutamate | cytosol | 2.6.1.1, 2.6.1.5, 2.6.1.57 | ECSF_3915 or ECSF_0849 | -
CHORM: chorismate mutase | chorismate => Prephenate | cytosol | 5.4.99.5 | ECSF_2435 or ECSF_2436 | -
PPND: prephenate dehydrogenase | NAD+ + Prephenate => 3-(4-Hydroxyphenyl)pyruvate + CO2 + NADH | cytosol | 1.3.1.12 | ECSF_2436 | -
PPNDH: prephenate dehydratase | H+ + Prephenate => CO2 + H2O + Phenylpyruvate | cytosol | 4.2.1.51, 4.2.1.91 | ECSF_2435 | -
QUINDH: Quinate dehydrogenase | NAD+ + Quinate <=> 3-Dehydroquinate + 2 H+ + NADH | cytosol | 1.1.1.24, 1.1.1.282 | ECSF_1552 | -
TYRPpp: phospho-L-tyrosine phosphatase (periplasmic) | H2O + Phosphotyrosine => Phosphate + L-Tyrosine | periplasm | - | ECSF_3925 | -

Genes: ECSF_1379, ECSF_1241, ECSF_1242, ECSF_2435, ECSF_2436, ECSF_2206, ECSF_2437, ECSF_0680, ECSF_1565, ECSF_3210, ECSF_1553, ECSF_1240, ECSF_3915, ECSF_0849, ECSF_3611, ECSF_0829, ECSF_1552, ECSF_3106, ECSF_3211, ECSF_0349, ECSF_3553, ECSF_1238, ECSF_1239, ECSF_3925